Generated by homology with MetaCyc database (JunGeng/Microbiota-D3): thiamine salvage IV (yeast)
Organism: Phocaeicola plebeius DSM 17135
3 reactions and 2 genes.

- ATP + 4-amino-2-methyl-5-pyrimidinemethanol -> ADP + 4-amino-2-methyl-5-(phosphooxymethyl)pyrimidine + H+ in the system. HMP kinase;4-amino-2-methyl-5-hydroxymethylpyrimidine kinase;hydroxymethylpyrimidine (HMP) kinase (EC 2.7.1.49), encoded by thiD [WP_040312664.1].
- 4-amino-2-methyl-5-(phosphooxymethyl)pyrimidine + ATP -> ADP + 4-amino-2-methyl-5-(diphosphooxymethyl)pyrimidine in the system. 4-amino-2-methyl-5-phosphomethylpyrimidine kinase;HMP-P kinase;4-amino-2-methyl-5-hydroxymethylpyrimidine phosphate kinase;hydroxymethylpyrimidine phosphate (HMP-P) kinase (EC 2.7.4.7), encoded by thiD [WP_040312664.1].
- 4-amino-2-methyl-5-(diphosphooxymethyl)pyrimidine + H+ + 4-methyl-5-(2-phosphooxyethyl)thiazole -> diphosphate + thiamine phosphate in the system. TMP diphosphorylase;thiamine-phosphate diphosphorylase;thiamine monophosphate pyrophosphorylase;thiamine phosphate synthase (EC 2.5.1.3), encoded by WP_007563924.1 or thiD [WP_040312664.1].

Genes: thiD, WP_007563924.1